AGORA 1.03 Helicobacter bilis ATCC 43879: Glycolysis/gluconeogenesis
Organism: Helicobacter bilis ATCC 43879
17 reactions and 15 genes.

1. Acetyl Coenzyme A Synthetase (ACS), EC 6.2.1.1
   acetate + ATP + CoA => Acetyl-CoA + AMP + Diphosphate  (cytosol)
   Genes: 613026.4.peg.1176 or 613026.4.peg.1915

2. pyruvate dehydrogenase (dihydrolipoamide) reversible (PDHbr), EC 2.3.1.12, 2.3.1.168
   S-Acetyldihydrolipoamide + CoA <=> Acetyl-CoA + dihydrolipoamide  (cytosol)

3. pyruvate dehydrogenase (dihydrolipoamide dehydrogenase) (PDHc)
   dihydrolipoamide + NAD+ => H+ + lipoamide + NADH  (cytosol)

4. pyruvate dehydrogenase (lipoamide) (PDHa), EC 1.2.4.1
   H+ + lipoamide + pyruvate => S-Acetyldihydrolipoamide + CO2  (cytosol)

5. alcohol dehydrogenase (ethanol) (ALCD2x), EC 1.1.1.1, 1.1.1.71
   ethanol + NAD+ <=> acetaldehyde + H+ + NADH  (cytosol)
   Genes: 613026.4.peg.1304 or 613026.4.peg.55

6. Enolase (ENO), EC 4.2.1.11
   D-Glycerate 2-phosphate <=> H2O + Phosphoenolpyruvate  (cytosol)
   Genes: 613026.4.peg.622

7. Fructose-Bisphosphate Aldolase (FBA), EC 4.1.2.13
   D-Fructose 1,6-bisphosphate <=> Dihydroxyacetone phosphate + Glyceraldehyde 3-phosphate  (cytosol)
   Genes: 613026.4.peg.882

8. Triose-Phosphate Isomerase (TPI), EC 5.3.1.1
   Dihydroxyacetone phosphate <=> Glyceraldehyde 3-phosphate  (cytosol)
   Genes: 613026.4.peg.848

9. Glyceraldehyde-3-Phosphate Dehydrogenase (GAPD), EC 1.2.1.12, 1.2.1.59
   Glyceraldehyde 3-phosphate + NAD+ + phosphate <=> 3-Phospho-D-glyceroyl phosphate + H+ + NADH  (cytosol)
   Genes: 613026.4.peg.1375 or 613026.4.peg.2083

10. Phosphoglycerate Kinase (PGK), EC 2.7.2.3
   3-Phospho-D-glycerate + ATP <=> 3-Phospho-D-glyceroyl phosphate + ADP  (cytosol)
   Genes: 613026.4.peg.1377

11. Fructose-Bisphosphatase (FBP), EC 3.1.3.11
   D-Fructose 1,6-bisphosphate + H2O => D-Fructose 6-phosphate + phosphate  (cytosol)
   Genes: 613026.4.peg.1776

12. beta-D-Glucose 6-phosphate ketol-isomerase (G6PI3), EC 5.3.1.9
   beta-D-glucose 6-phosphate <=> D-Fructose 6-phosphate  (cytosol)
   Genes: 613026.4.peg.1017

13. Glucose-6-Phosphate Isomerase (PGI), EC 5.3.1.9
   D-Glucose 6-phosphate <=> D-Fructose 6-phosphate  (cytosol)
   Genes: 613026.4.peg.1017

14. Phosphoglycerate Mutase (PGM), EC 5.4.2.1, 5.4.2.11, 5.4.2.12
   D-Glycerate 2-phosphate <=> 3-Phospho-D-glycerate  (cytosol)
   Genes: 613026.4.peg.364

15. Phosphoglucomutase (PGMT), EC 5.4.2.2, 5.4.2.5, 5.4.2.8
   D-Glucose 1-phosphate <=> D-Glucose 6-phosphate  (cytosol)
   Genes: 613026.4.peg.1669

16. alpha-D-Glucose 6-phosphate ketol-isomerase (G6PI), EC 5.1.3.15, 5.3.1.9
   D-Glucose 6-phosphate <=> beta-D-glucose 6-phosphate  (cytosol)
   Genes: 613026.4.peg.1017

17. phosphoenolpyruvate synthase (PPS), EC 2.7.9.2
   ATP + H2O + pyruvate => AMP + 2 H+ + Phosphoenolpyruvate + phosphate  (cytosol)
   Genes: 613026.4.peg.1408